AGORA2 Staphylococcus lugdunensis M23590: Miscellaneous
Organism: Staphylococcus lugdunensis M23590
13 reactions and 25 genes.

reaction | equation | compartment | EC | gene rule | PMID
AAPAT: ADP:alpha-D-aldose-1-phosphate adenylyltransferase | ADP + beta-L-Aldose 1-phosphate <=> ADP-aldose + phosphate | cytosol | - | WP_002460595.1 | -
AMDH: Amide hydrolase | Amide + H2O <=> R total + Ammonium | cytosol | - | (HMPREF0790_RS07715 or WP_002478652.1 or HMPREF0790_RS08465) or (HMPREF0790_RS05790 or HMPREF0790_RS08785 or WP_037543358.1) | -
GLYALDPP: D-Glyceraldehyde 3-phosphate phosphatase | L-arginine + Glyceraldehyde 3-phosphate <=> H+ + L-N2-(2-Carboxyethyl)arginine + phosphate | cytosol | - | AL499_RS10980 [WP_002461253.1] or HMPREF0790_RS10860 or HMPREF0790_RS10975 or murA [WP_002461223.1] | -
OHNADOR: alcohol:NAD+ oxidoreductase | 2-Hydroxymethylnaphthalene + NAD+ <=> 2-Naphthaldehyde + H+ + NADH | cytosol | - | WP_002460001.1 or HMPREF0790_RS05665 or WP_002460465.1 | -
OHOR: alcohol:NAD+ oxidoreductase | 1-Hydroxymethylnaphthalene + NAD+ <=> 1-Naphthaldehyde + H+ + NADH | cytosol | - | WP_002460001.1 or HMPREF0790_RS05665 or WP_002460465.1 | -
POHNADOR: primary_alcohol:NAD+ oxidoreductase | Primary alcohol + NAD+ <=> Aldehyde + H+ + NADH | cytosol | - | WP_002460001.1 or HMPREF0790_RS05665 or WP_002460465.1 | -
OACL: 2-Oxo-acid carboxy-lyase | 2-Oxocarboxylate + H+ <=> Aldehyde + CO2 | cytosol | - | WP_002460779.1 or HMPREF0790_RS09165 | -
PPH: [Acetyl-CoA carboxylase] phosphate phosphohydrolase | [Acetyl-CoA carboxylase] phosphate + H2O <=> [Acetyl-CoA carboxylase] + H+ + phosphate | cytosol | - | WP_002478958.1 or WP_002477961.1 | -
PRDX: Peroxidase (Multiple Substrates) | Hydrogen peroxide + methanol => formaldehyde + 2 H2O | cytosol | 1.11.1.21, 1.11.1.6, 1.11.1.7 | (HMPREF0790_RS02405 or WP_002459213.1) or WP_002460196.1 | -
PYRAT: D-Amino acid:pyruvate aminotransferase | D-Amino acid + H+ + Pyruvate <=> 2-Oxocarboxylate + D-alanine | cytosol | - | dat [WP_002458821.1] | -
SOHOR: Secondary_alcohol:NAD+ oxidoreductase | Secondary alcohol + NAD+ <=> H+ + Ketone + NADH | cytosol | - | WP_002460465.1 or WP_002460001.1 or HMPREF0790_RS05665 | -
r0610: CTP:D-Tagatose 6-Phosphate 1-Phosphotransferase | D-tagatofuranose 6-phosphate(2-) + CTP <=> D-tagatofuranose 1,6-bisphosphate(4-) + CDP + H+ | cytosol | - | HMPREF0790_RS05885 or HMPREF0790_RS05890 or AL499_RS05620 [WP_002492985.1] | -
r0611: ITP:D-Tagatose 6-Phosphate 1-Phosphotransferase | D-tagatofuranose 6-phosphate(2-) + ITP(3-) <=> D-tagatofuranose 1,6-bisphosphate(4-) + H+ + IDP(3-) | cytosol | - | AL499_RS05620 [WP_002492985.1] or HMPREF0790_RS05885 or HMPREF0790_RS05890 | -